Bile acid metabolism in Listeria monocytogenes
Subsystem of Listeria_monocytogenes_SLCC_2378 (opencobra/cobratoolbox), a genome-scale metabolic model of Listeria monocytogenes. It holds 4 reactions and 1 gene.

1. Glycochenodeoxycholate hydrolysis by bile salt hydrolase (EC 3.5.1.24) (GCDCHOLBHSe)
   glycochenodeoxycholate + Water => proton + chenodeoxycholate + Glycine  (extracellular space)
   Genes: 879088.3.peg.2094

2. Glycocholate hydrolysis by bile salt hydrolase (EC 3.5.1.24) (GCHOLBHSe)
   glycocholate + Water => proton + Cholate + Glycine  (extracellular space)
   Genes: 879088.3.peg.2094

3. Taurochenodeoxycholate hydrolysis by bile salt hydrolase (EC 3.5.1.24, EC 3.5.1.74) (TCDCHOLBHSe)
   Water + taurochenodeoxycholate => proton + chenodeoxycholate + Taurine  (extracellular space)
   Genes: 879088.3.peg.2094

4. Taurocholate hydrolysis by bile salt hydrolase (EC 3.5.1.24) (TCHOLBHSe)
   Water + taurocholate => proton + Cholate + Taurine  (extracellular space)
   Genes: 879088.3.peg.2094